33036.3 (emmamglass/ProbioticsAndWomensHealth): Benzoate degradation
Organism: Anaerococcus tetradius
5 reactions and 4 genes.
The model file names no subsystems; reactions are grouped by the subsystem or pathway that their identifiers have in BiGG, VMH, KEGG or MetaCyc, so a group may be only a fragment of its pathway.
Gene identifiers with a prefix, such as pse:NH8B_3548, appear to be sequence matches in KEGG and can belong to other species.

- 4-Carboxy-4-hydroxy-2-oxoadipate <=> 4-Oxalomesaconate + H2O in the cytosol. 2-Hydroxy-4-oxobutane-1,2,4-tricarboxylate 2,3-hydro-lyase (EC 4.2.1.83), encoded by pse:NH8B_3548.
- 3-Hydroxybenzoate + NADH + O2 + H+ => Gentisate + H2O + NAD in the cytosol. 3-hydroxybenzoate,NADH:oxygen oxidoreductase (6-hydroxylating) (EC 1.14.13.24), encoded by arw:MB46_06810.
- NADPH + H+ + Acetoacetyl-CoA <=> NADP + (S)-3-Hydroxybutyryl-CoA in the cytosol. (S)-3-Hydroxybutanoyl-CoA:NADP+ oxidoreductase (EC 1.1.1.157), encoded by apr:Apre_1352.
- 3-oxoadipate-enol-lactone + H2O <=> 3-Oxoadipate + H+ in the cytosol. 4-Carboxymethylbut-3-en-4-olide enol-lactonohydrolase (EC 3.1.1.24), encoded by psyt:DSAG12_01232.
- O2 + Catechol => 2-Hydroxymuconic semialdehyde + H+ in the cytosol. Catechol:oxygen 2,3-oxidoreductase(decyclizing) (EC 1.13.11.2), no gene assigned.

Genes: pse:NH8B_3548, arw:MB46_06810, apr:Apre_1352, psyt:DSAG12_01232